Pathway: Biosynthesis of amino acids - Streptomyces rochei
KEGG pathway srj01230
Organism: Streptomyces rochei (Prokaryotes > Bacteria > Actinomycetota > Streptomyces)
The steps and any description are KEGG's general ones. This genome's genes are matched to them by orthology.
Class: Pathway map

This map presents a modular architecture of the biosynthesis pathways of twenty amino acids, which may be viewed as consisting of the core part and its extensions. The core part is the KEGG module for conversion of three-carbon compounds from glyceraldehyde-3P to pyruvate, together with the pathways around serine and glycine. This KEGG module is the most conserved one in the KEGG MODULE database and is found in almost all the completely sequenced genomes. The extensions are the pathways containing the reaction modules RM001, RM033, RM032, and RM002 for biosynthesis of branched-chain amino acids (left) and basic amino acids (bottom), and the pathways for biosynthesis of histidine and aromatic amino acids (top right). It is interesting to note that the so-called essential amino acids that cannot be synthesized in human and other organisms generally appear in these extensions. Furthermore, the bottom extension of basic amino acids appears to be most divergent containing multiple pathways for lysine biosynthesis and multiple gene sets for arginine biosynthesis.

Valine/isoleucine biosynthesis, pyruvate => valine / 2-oxobutanoate => isoleucine (module M00019, complete in this genome):
1. Pyruvate => (S)-2-Acetolactate. (S)-2-Acetolactate + CO2 <=> 2 Pyruvate (R00226, EC 2.2.1.6). Catalysed by acetolactate synthase I/II/III large subunit: SRO_2319, SRO_4702; acetolactate synthase I/III small subunit: SRO_2318.
2. (S)-2-Acetolactate <=> 3-Hydroxy-3-methyl-2-oxobutanoic acid (R05071, EC 1.1.1.86). Catalysed by ketol-acid reductoisomerase: SRO_2317.
3. 3-Hydroxy-3-methyl-2-oxobutanoic acid => (R)-2,3-Dihydroxy-3-methylbutanoate. (R)-2,3-Dihydroxy-3-methylbutanoate + NADP+ <=> 3-Hydroxy-3-methyl-2-oxobutanoic acid + NADPH + H+ (R04440, EC 1.1.1.86). Catalysed by ketol-acid reductoisomerase: SRO_2317.
* Alternative to steps 2-3: (S)-2-Acetolactate => (R)-2,3-Dihydroxy-3-methylbutanoate. (R)-2,3-Dihydroxy-3-methylbutanoate + NADP+ <=> (S)-2-Acetolactate + NADPH + H+ (R04439, EC 1.1.1.86). Catalysed by ketol-acid reductoisomerase: SRO_2317.
4. (R)-2,3-Dihydroxy-3-methylbutanoate => 3-Methyl-2-oxobutanoic acid. (R)-2,3-Dihydroxy-3-methylbutanoate <=> 3-Methyl-2-oxobutanoic acid + H2O (R04441, EC 4.2.1.9). Catalysed by dihydroxy-acid dehydratase: SRO_3280.
5. 3-Methyl-2-oxobutanoic acid <=> L-Valine. L-Valine + 2-Oxoglutarate <=> 3-Methyl-2-oxobutanoic acid + L-Glutamate (R01214, EC 2.6.1.42). Catalysed by branched-chain amino acid aminotransferase: SRO_1572, SRO_2307, SRO_5932.
6. New starting compound: 2-Oxobutanoate => (S)-2-Aceto-2-hydroxybutanoate. Pyruvate + 2-Oxobutanoate <=> (S)-2-Aceto-2-hydroxybutanoate + CO2 (R08648, EC 2.2.1.6). Catalysed by acetolactate synthase I/II/III large subunit: SRO_2319, SRO_4702; acetolactate synthase I/III small subunit: SRO_2318.
7. (S)-2-Aceto-2-hydroxybutanoate <=> (R)-3-Hydroxy-3-methyl-2-oxopentanoate (R05069, EC 1.1.1.86). Catalysed by ketol-acid reductoisomerase: SRO_2317.
8. (R)-3-Hydroxy-3-methyl-2-oxopentanoate => (R)-2,3-Dihydroxy-3-methylpentanoate. (R)-2,3-Dihydroxy-3-methylpentanoate + NADP+ <=> (R)-3-Hydroxy-3-methyl-2-oxopentanoate + NADPH + H+ (R05068, EC 1.1.1.86). Catalysed by ketol-acid reductoisomerase: SRO_2317.
9. (R)-2,3-Dihydroxy-3-methylpentanoate => (S)-3-Methyl-2-oxopentanoic acid. (R)-2,3-Dihydroxy-3-methylpentanoate <=> (S)-3-Methyl-2-oxopentanoic acid + H2O (R05070, EC 4.2.1.9). Catalysed by dihydroxy-acid dehydratase: SRO_3280.
10. (S)-3-Methyl-2-oxopentanoic acid <=> L-Isoleucine. L-Isoleucine + 2-Oxoglutarate <=> (S)-3-Methyl-2-oxopentanoic acid + L-Glutamate (R02199, EC 2.6.1.42). Catalysed by branched-chain amino acid aminotransferase: SRO_1572, SRO_2307, SRO_5932.

Lysine biosynthesis, succinyl-DAP pathway, aspartate => lysine (module M00016, complete in this genome):
1. L-Aspartate => 4-Phospho-L-aspartate. ATP + L-Aspartate <=> ADP + 4-Phospho-L-aspartate (R00480, EC 2.7.2.4). Catalysed by aspartate kinase: SRO_3449.
2. 4-Phospho-L-aspartate => L-Aspartate 4-semialdehyde. L-Aspartate 4-semialdehyde + Orthophosphate + NADP+ <=> 4-Phospho-L-aspartate + NADPH + H+ (R02291, EC 1.2.1.11). Catalysed by aspartate-semialdehyde dehydrogenase: SRO_3448, SRO_4804.
3. L-Aspartate 4-semialdehyde => (2S,4S)-4-Hydroxy-2,3,4,5-tetrahydrodipicolinate. L-Aspartate 4-semialdehyde + Pyruvate <=> (2S,4S)-4-Hydroxy-2,3,4,5-tetrahydrodipicolinate + H2O (R10147, EC 4.3.3.7). Catalysed by 4-hydroxy-tetrahydrodipicolinate synthase: SRO_2105, SRO_4934, SRO_5566.
4. (2S,4S)-4-Hydroxy-2,3,4,5-tetrahydrodipicolinate => 2,3,4,5-Tetrahydrodipicolinate. 2,3,4,5-Tetrahydrodipicolinate + NAD+ + H2O <=> (2S,4S)-4-Hydroxy-2,3,4,5-tetrahydrodipicolinate + NADH + H+ (R04198, EC 1.17.1.8). Catalysed by 4-hydroxy-tetrahydrodipicolinate reductase: SRO_2110. Alternatively: 2,3,4,5-Tetrahydrodipicolinate + NADP+ + H2O <=> (2S,4S)-4-Hydroxy-2,3,4,5-tetrahydrodipicolinate + NADPH + H+ (R04199, EC 1.17.1.8). Catalysed by 4-hydroxy-tetrahydrodipicolinate reductase: SRO_2110.
5. 2,3,4,5-Tetrahydrodipicolinate => N-Succinyl-2-L-amino-6-oxoheptanedioate. Succinyl-CoA + 2,3,4,5-Tetrahydrodipicolinate + H2O <=> CoA + N-Succinyl-2-L-amino-6-oxoheptanedioate (R04365, EC 2.3.1.117). Catalysed by 2,3,4,5-tetrahydropyridine-2,6-dicarboxylate N-succinyltransferase: SRO_5564.
6. N-Succinyl-2-L-amino-6-oxoheptanedioate => N-Succinyl-LL-2,6-diaminoheptanedioate. N-Succinyl-LL-2,6-diaminoheptanedioate + 2-Oxoglutarate <=> N-Succinyl-2-L-amino-6-oxoheptanedioate + L-Glutamate (R04475, EC 2.6.1.17). Catalysed by acetylornithine/N-succinyldiaminopimelate aminotransferase: SRO_5894; N-succinyldiaminopimelate aminotransferase: SRO_0992, SRO_3483.
7. N-Succinyl-LL-2,6-diaminoheptanedioate => LL-2,6-Diaminoheptanedioate. N-Succinyl-LL-2,6-diaminoheptanedioate + H2O <=> Succinate + LL-2,6-Diaminoheptanedioate (R02734, EC 3.5.1.18). Catalysed by succinyl-diaminopimelate desuccinylase: SRO_2677.
8. LL-2,6-Diaminoheptanedioate <=> meso-2,6-Diaminoheptanedioate (R02735, EC 5.1.1.7). Catalysed by diaminopimelate epimerase: SRO_2043.
9. meso-2,6-Diaminoheptanedioate => L-Lysine. meso-2,6-Diaminoheptanedioate <=> L-Lysine + CO2 (R00451, EC 4.1.1.20). Catalysed by diaminopimelate decarboxylase: SRO_1452, SRO_2484, SRO_4416.

Methionine biosynthesis, aspartate => homoserine => methionine (module M00017, complete in this genome):
1. L-Aspartate => 4-Phospho-L-aspartate. Reaction R00480 (SRO_3449), as in step 1 of module M00016.
2. 4-Phospho-L-aspartate => L-Aspartate 4-semialdehyde. Reaction R02291 (SRO_3448, SRO_4804), as in step 2 of module M00016.
3. L-Aspartate 4-semialdehyde => L-Homoserine. L-Homoserine + NAD+ <=> L-Aspartate 4-semialdehyde + NADH + H+ (R01773, EC 1.1.1.3). Catalysed by homoserine dehydrogenase: SRO_2483. Alternatively: L-Homoserine + NADP+ <=> L-Aspartate 4-semialdehyde + NADPH + H+ (R01775, EC 1.1.1.3). Catalysed by homoserine dehydrogenase: SRO_2483.
4. L-Homoserine => O-Succinyl-L-homoserine. Succinyl-CoA + L-Homoserine <=> CoA + O-Succinyl-L-homoserine (R01777, EC 2.3.1.46). Catalysed by homoserine O-acetyltransferase/O-succinyltransferase: SRO_1054.
5. O-Succinyl-L-homoserine => L-Cystathionine. O-Succinyl-L-homoserine + L-Cysteine <=> L-Cystathionine + Succinate (R03260, EC 2.5.1.48). Catalysed by cystathionine gamma-synthase: SRO_2811.
6. From the product of step 3: L-Homoserine => O-Phospho-L-homoserine. ATP + L-Homoserine <=> ADP + O-Phospho-L-homoserine (R01771, EC 2.7.1.39). Catalysed by homoserine kinase: SRO_2481.
7. O-Phospho-L-homoserine => L-Cystathionine. Reaction R13363. No gene is listed for this step.
8. L-Cystathionine => L-Homocysteine. L-Cystathionine + H2O <=> L-Homocysteine + Ammonia + Pyruvate (R01286, EC 4.4.1.13). Catalysed by cysteine-S-conjugate beta-lyase: SRO_0652.
9. L-Homocysteine => L-Methionine. 5-Methyltetrahydrofolate + L-Homocysteine <=> Tetrahydrofolate + L-Methionine (R00946, EC 2.1.1.13). Catalysed by 5-methyltetrahydrofolate--homocysteine methyltransferase: SRO_5811. Alternatively: 5-Methyltetrahydropteroyltri-L-glutamate + L-Homocysteine <=> Tetrahydropteroyltri-L-glutamate + L-Methionine (R04405, EC 2.1.1.14). Catalysed by 5-methyltetrahydropteroyltriglutamate--homocysteine methyltransferase: SRO_1014.

Histidine biosynthesis, PRPP => histidine (module M00026, complete in this genome):
1. 5-Phospho-alpha-D-ribose 1-diphosphate => 1-(5-Phospho-D-ribosyl)-ATP. 1-(5-Phospho-D-ribosyl)-ATP + Diphosphate <=> ATP + 5-Phospho-alpha-D-ribose 1-diphosphate (R01071, EC 2.4.2.17). Catalysed by ATP phosphoribosyltransferase: SRO_6041.
2. 1-(5-Phospho-D-ribosyl)-ATP => Phosphoribosyl-AMP. 1-(5-Phospho-D-ribosyl)-ATP + H2O <=> Phosphoribosyl-AMP + Diphosphate (R04035, EC 3.6.1.31). Catalysed by phosphoribosyl-ATP pyrophosphohydrolase: SRO_6040.
3. Phosphoribosyl-AMP => 5-(5-Phospho-D-ribosylaminoformimino)-1-(5-phosphoribosyl)-imidazole-4-carboxamide. Phosphoribosyl-AMP + H2O <=> 5-(5-Phospho-D-ribosylaminoformimino)-1-(5-phosphoribosyl)-imidazole-4-carboxamide (R04037, EC 3.5.4.19). Catalysed by phosphoribosyl-AMP cyclohydrolase: SRO_5422.
4. 5-(5-Phospho-D-ribosylaminoformimino)-1-(5-phosphoribosyl)-imidazole-4-carboxamide <=> N-(5'-Phospho-D-1'-ribulosylformimino)-5-amino-1-(5''-phospho-D-ribosyl)-4-imidazolecarboxamide (R04640, EC 5.3.1.16). Catalysed by phosphoribosyl isomerase A: SRO_5415.
5. N-(5'-Phospho-D-1'-ribulosylformimino)-5-amino-1-(5''-phospho-D-ribosyl)-4-imidazolecarboxamide => D-erythro-1-(Imidazol-4-yl)glycerol 3-phosphate. N-(5'-Phospho-D-1'-ribulosylformimino)-5-amino-1-(5''-phospho-D-ribosyl)-4-imidazolecarboxamide + L-Glutamine <=> D-erythro-1-(Imidazol-4-yl)glycerol 3-phosphate + 1-(5'-Phosphoribosyl)-5-amino-4-imidazolecarboxamide + L-Glutamate (R04558, EC 4.3.2.10). Catalysed by imidazole glycerol-phosphate synthase subunit HisF: SRO_0162, SRO_5417; imidazole glycerol-phosphate synthase subunit HisH: SRO_5414.
6. D-erythro-1-(Imidazol-4-yl)glycerol 3-phosphate => 3-(Imidazol-4-yl)-2-oxopropyl phosphate. D-erythro-1-(Imidazol-4-yl)glycerol 3-phosphate <=> 3-(Imidazol-4-yl)-2-oxopropyl phosphate + H2O (R03457, EC 4.2.1.19). Catalysed by imidazoleglycerol-phosphate dehydratase: SRO_5412.
7. 3-(Imidazol-4-yl)-2-oxopropyl phosphate => L-Histidinol phosphate. L-Histidinol phosphate + 2-Oxoglutarate <=> 3-(Imidazol-4-yl)-2-oxopropyl phosphate + L-Glutamate (R03243, EC 2.6.1.9). Catalysed by histidinol-phosphate aminotransferase: SRO_3732, SRO_5411, SRO_5603.
8. L-Histidinol phosphate => L-Histidinol. L-Histidinol phosphate + H2O <=> L-Histidinol + Orthophosphate (R03013, EC 3.1.3.15). Catalysed by histidinol-phosphatase: SRO_2599.
9. L-Histidinol => L-Histidinal. L-Histidinol + NAD+ <=> L-Histidinal + NADH + H+ (R03012, EC 1.1.1.23). Catalysed by histidinol dehydrogenase: SRO_5410.
10. L-Histidinal => L-Histidine. L-Histidinal + H2O + NAD+ <=> L-Histidine + NADH + H+ (R01163, EC 1.1.1.23). Catalysed by histidinol dehydrogenase: SRO_5410.

Glycolysis, core module involving three-carbon compounds (module M00002, complete in this genome):
1. Glycerone phosphate <=> D-Glyceraldehyde 3-phosphate. D-Glyceraldehyde 3-phosphate <=> Glycerone phosphate (R01015, EC 5.3.1.1). Catalysed by triosephosphate isomerase (TIM): SRO_5535.
2. D-Glyceraldehyde 3-phosphate <=> 3-Phospho-D-glyceroyl phosphate. D-Glyceraldehyde 3-phosphate + Orthophosphate + NAD+ <=> 3-Phospho-D-glyceroyl phosphate + NADH + H+ (R01061, EC 1.2.1.12). Catalysed by glyceraldehyde 3-phosphate dehydrogenase (phosphorylating): SRO_5533, SRO_6792, SRO_7110.
3. 3-Phospho-D-glyceroyl phosphate <=> 3-Phospho-D-glycerate. ATP + 3-Phospho-D-glycerate <=> ADP + 3-Phospho-D-glyceroyl phosphate (R01512, EC 2.7.2.3). Catalysed by phosphoglycerate kinase: SRO_5534.
4. 3-Phospho-D-glycerate <=> 2-Phospho-D-glycerate. 2-Phospho-D-glycerate <=> 3-Phospho-D-glycerate (R01518, EC 5.4.2.11). Catalysed by 2,3-bisphosphoglycerate-dependent phosphoglycerate mutase: SRO_4009.
5. 2-Phospho-D-glycerate <=> Phosphoenolpyruvate. 2-Phospho-D-glycerate <=> Phosphoenolpyruvate + H2O (R00658, EC 4.2.1.11). Catalysed by enolase 1/2/3: SRO_4381.
6. Phosphoenolpyruvate => Pyruvate. ATP + Pyruvate <=> ADP + Phosphoenolpyruvate (R00200, EC 2.7.1.40). Catalysed by pyruvate kinase: SRO_2419, SRO_5465.

Ornithine biosynthesis, glutamate => ornithine (module M00028, complete in this genome):
1. L-Glutamate => N-Acetyl-L-glutamate. Acetyl-CoA + L-Glutamate <=> CoA + N-Acetyl-L-glutamate (R00259, EC 2.3.1.1). Catalysed by amino-acid N-acetyltransferase: SRO_3306; glutamate N-acetyltransferase / amino-acid N-acetyltransferase: SRO_5892; N-acetylglutamate synthase: SRO_2682.
2. N-Acetyl-L-glutamate => N-Acetyl-L-glutamate 5-phosphate. ATP + N-Acetyl-L-glutamate <=> ADP + N-Acetyl-L-glutamate 5-phosphate (R02649, EC 2.7.2.8). Catalysed by acetylglutamate kinase: SRO_5893.
3. N-Acetyl-L-glutamate 5-phosphate => N-Acetyl-L-glutamate 5-semialdehyde. N-Acetyl-L-glutamate 5-semialdehyde + Orthophosphate + NADP+ <=> N-Acetyl-L-glutamate 5-phosphate + NADPH + H+ (R03443, EC 1.2.1.38). Catalysed by N-acetyl-gamma-glutamyl-phosphate reductase: SRO_5891.
4. N-Acetyl-L-glutamate 5-semialdehyde => N-Acetylornithine. N-Acetylornithine + 2-Oxoglutarate <=> N-Acetyl-L-glutamate 5-semialdehyde + L-Glutamate (R02283, EC 2.6.1.11). Catalysed by acetylornithine/N-succinyldiaminopimelate aminotransferase: SRO_5894.
5. N-Acetylornithine => L-Ornithine. N-Acetylornithine + L-Glutamate <=> L-Ornithine + N-Acetyl-L-glutamate (R02282, EC 2.3.1.35). Catalysed by glutamate N-acetyltransferase / amino-acid N-acetyltransferase: SRO_5892.

Pentose phosphate pathway, non-oxidative phase, fructose-6P => ribose-5P (module M00007, complete in this genome):
1. D-Fructose 6-phosphate + D-Glyceraldehyde 3-phosphate <=> D-Erythrose 4-phosphate + D-Xylulose 5-phosphate (R01067, EC 2.2.1.1). Catalysed by transketolase: SRO_1162, SRO_1163, SRO_1273, SRO_1401, SRO_5545.
2. D-Erythrose 4-phosphate + D-Fructose 6-phosphate <=> Sedoheptulose 7-phosphate + D-Glyceraldehyde 3-phosphate. Sedoheptulose 7-phosphate + D-Glyceraldehyde 3-phosphate <=> D-Erythrose 4-phosphate + D-Fructose 6-phosphate (R08575, EC 2.2.1.2). Catalysed by transaldolase: SRO_1274, SRO_5544.
3. Sedoheptulose 7-phosphate + D-Glyceraldehyde 3-phosphate <=> D-Ribose 5-phosphate + D-Xylulose 5-phosphate (R01641, EC 2.2.1.1). Catalysed by transketolase: SRO_1162, SRO_1163, SRO_1273, SRO_1401, SRO_5545.
4. D-Xylulose 5-phosphate <=> D-Ribulose 5-phosphate. D-Ribulose 5-phosphate <=> D-Xylulose 5-phosphate (R01529, EC 5.1.3.1). Catalysed by ribulose-phosphate 3-epimerase: SRO_6007.
5. D-Ribulose 5-phosphate <=> D-Ribose 5-phosphate. D-Ribose 5-phosphate <=> D-Ribulose 5-phosphate (R01056, EC 5.3.1.6). Catalysed by ribose 5-phosphate isomerase B: SRO_4829.

Serine biosynthesis, glycerate-3P => serine (module M00020, complete in this genome):
1. 3-Phospho-D-glycerate <=> 3-Phosphonooxypyruvate. 3-Phospho-D-glycerate + NAD+ <=> 3-Phosphonooxypyruvate + NADH + H+ (R01513, EC 1.1.1.95). Catalysed by D-3-phosphoglycerate dehydrogenase / 2-oxoglutarate reductase: SRO_1601, SRO_2316, SRO_3365, SRO_4817.
2. 3-Phosphonooxypyruvate <=> O-Phospho-L-serine. O-Phospho-L-serine + 2-Oxoglutarate <=> 3-Phosphonooxypyruvate + L-Glutamate (R04173, EC 2.6.1.52). Catalysed by phosphoserine aminotransferase: SRO_4125.
3. O-Phospho-L-serine => L-Serine. O-Phospho-L-serine + H2O <=> L-Serine + Orthophosphate (R00582, EC 3.1.3.3). Catalysed by phosphoserine phosphatase: SRO_5661.

Citrate cycle, first carbon oxidation, oxaloacetate => 2-oxoglutarate (module M00010, complete in this genome):
1. Oxaloacetate + Acetyl-CoA => Citrate. Citrate + CoA <=> Acetyl-CoA + H2O + Oxaloacetate (R00351, EC 2.3.3.1, 2.3.3.5). Catalysed by citrate synthase: SRO_0441, SRO_0446, SRO_1016, SRO_1993, SRO_1994, SRO_4140, SRO_4737.
2. Citrate => Isocitrate. Citrate <=> cis-Aconitate + H2O (R01325, EC 4.2.1.3). Catalysed by aconitate hydratase: SRO_1797. Then: Isocitrate <=> cis-Aconitate + H2O (R01900, EC 4.2.1.3). Catalysed by aconitate hydratase: SRO_1797. Alternatively: Citrate <=> Isocitrate (R01324, EC 4.2.1.3). Catalysed by aconitate hydratase: SRO_1797.
3. Isocitrate => 2-Oxoglutarate. Isocitrate + NADP+ <=> Oxalosuccinate + NADPH + H+ (R01899, EC 1.1.1.42). Catalysed by isocitrate dehydrogenase: SRO_1051. Then: Oxalosuccinate <=> 2-Oxoglutarate + CO2 (R00268, EC 1.1.1.42). Catalysed by isocitrate dehydrogenase: SRO_1051. Alternatively: Isocitrate + NADP+ <=> 2-Oxoglutarate + CO2 + NADPH + H+ (R00267, EC 1.1.1.42). Catalysed by isocitrate dehydrogenase: SRO_1051.

Proline biosynthesis, glutamate => proline (module M00015, complete in this genome):
1. L-Glutamate => L-Glutamyl 5-phosphate. ATP + L-Glutamate <=> ADP + L-Glutamyl 5-phosphate (R00239, EC 2.7.2.11). Catalysed by glutamate 5-kinase: SRO_4870.
2. L-Glutamyl 5-phosphate => L-Glutamate 5-semialdehyde. L-Glutamate 5-semialdehyde + Orthophosphate + NADP+ <=> L-Glutamyl 5-phosphate + NADPH + H+ (R03313, EC 1.2.1.41). Catalysed by glutamate-5-semialdehyde dehydrogenase: SRO_4872.
3. L-Glutamate 5-semialdehyde => (S)-1-Pyrroline-5-carboxylate. L-Glutamate 5-semialdehyde <=> (S)-1-Pyrroline-5-carboxylate + H2O (R03314). Non-enzymatic.
4. (S)-1-Pyrroline-5-carboxylate => L-Proline. L-Proline + NADP+ <=> (S)-1-Pyrroline-5-carboxylate + NADPH + H+ (R01251, EC 1.5.1.2). Catalysed by pyrroline-5-carboxylate reductase: SRO_3272.

Arginine biosynthesis, ornithine => arginine (module M00844, complete in this genome):
1. Carbamoyl phosphate + L-Ornithine => L-Citrulline. Carbamoyl phosphate + L-Ornithine <=> Orthophosphate + L-Citrulline (R01398, EC 2.1.3.3). Catalysed by ornithine carbamoyltransferase: SRO_1562, SRO_1867.
2. L-Citrulline + L-Aspartate => N-(L-Arginino)succinate. ATP + L-Citrulline + L-Aspartate <=> AMP + Diphosphate + N-(L-Arginino)succinate (R01954, EC 6.3.4.5). Catalysed by argininosuccinate synthase: SRO_5907.
3. N-(L-Arginino)succinate => L-Arginine + Fumarate. N-(L-Arginino)succinate <=> Fumarate + L-Arginine (R01086, EC 4.3.2.1). Catalysed by argininosuccinate lyase: SRO_1334, SRO_1551, SRO_5908.

Cysteine biosynthesis, homocysteine + serine => cysteine (module M00338, complete in this genome):
1. L-Serine + L-Homocysteine => L-Cystathionine. L-Serine + L-Homocysteine <=> L-Cystathionine + H2O (R01290, EC 4.2.1.22). Catalysed by cystathionine beta-synthase: SRO_4395.
2. L-Cystathionine => L-Cysteine. L-Cystathionine + H2O <=> L-Cysteine + Ammonia + 2-Oxobutanoate (R01001, EC 4.4.1.1). Catalysed by cystathionine gamma-lyase: SRO_3719.

Shikimate pathway, phosphoenolpyruvate + erythrose-4P => chorismate (module M00022, partly present):
1. Phosphoenolpyruvate + D-Erythrose 4-phosphate => 2-Dehydro-3-deoxy-D-arabino-heptonate 7-phosphate. Phosphoenolpyruvate + D-Erythrose 4-phosphate + H2O <=> 2-Dehydro-3-deoxy-D-arabino-heptonate 7-phosphate + Orthophosphate (R01826, EC 2.5.1.54). Catalysed by 3-deoxy-7-phosphoheptulonate synthase: SRO_5343.
2. 2-Dehydro-3-deoxy-D-arabino-heptonate 7-phosphate => 3-Dehydroquinate. 2-Dehydro-3-deoxy-D-arabino-heptonate 7-phosphate <=> 3-Dehydroquinate + Orthophosphate (R03083, EC 4.2.3.4). Catalysed by 3-dehydroquinate synthase: SRO_5982.
3. 3-Dehydroquinate => 3-Dehydroshikimate. 3-Dehydroquinate <=> 3-Dehydroshikimate + H2O (R03084, EC 4.2.1.10). Catalysed by 3-dehydroquinate dehydratase II: SRO_5517.
4. 3-Dehydroshikimate => Shikimate. Reaction R02413. No gene is listed for this step.
5. Shikimate => Shikimate 3-phosphate. ATP + Shikimate <=> ADP + Shikimate 3-phosphate (R02412, EC 2.7.1.71). Catalysed by shikimate kinase: SRO_5981.
6. Shikimate 3-phosphate => 5-O-(1-Carboxyvinyl)-3-phosphoshikimate. Phosphoenolpyruvate + Shikimate 3-phosphate <=> Orthophosphate + 5-O-(1-Carboxyvinyl)-3-phosphoshikimate (R03460, EC 2.5.1.19). Catalysed by 3-phosphoshikimate 1-carboxyvinyltransferase: SRO_2594.
7. 5-O-(1-Carboxyvinyl)-3-phosphoshikimate => Chorismate. 5-O-(1-Carboxyvinyl)-3-phosphoshikimate <=> Chorismate + Orthophosphate (R01714, EC 4.2.3.5). Catalysed by chorismate synthase: SRO_5980.

Tryptophan biosynthesis, chorismate => tryptophan (module M00023, partly present):
1. Chorismate => Anthranilate. Chorismate + Ammonia <=> Anthranilate + Pyruvate + H2O (R00985, EC 4.1.3.27). Catalysed by anthranilate synthase component I: SRO_5423. Alternatively: Chorismate + L-Glutamine <=> Anthranilate + Pyruvate + L-Glutamate (R00986, EC 4.1.3.27). Catalysed by anthranilate synthase component I: SRO_5423.
2. Anthranilate => N-(5-Phospho-D-ribosyl)anthranilate. N-(5-Phospho-D-ribosyl)anthranilate + Diphosphate <=> Anthranilate + 5-Phospho-alpha-D-ribose 1-diphosphate (R01073, EC 2.4.2.18). Catalysed by anthranilate phosphoribosyltransferase: SRO_5316.
3. N-(5-Phospho-D-ribosyl)anthranilate <=> 1-(2-Carboxyphenylamino)-1-deoxy-D-ribulose 5-phosphate (R03509, EC 5.3.1.24). Catalysed by phosphoribosyl isomerase A: SRO_5415.
4. 1-(2-Carboxyphenylamino)-1-deoxy-D-ribulose 5-phosphate => Indoleglycerol phosphate. 1-(2-Carboxyphenylamino)-1-deoxy-D-ribulose 5-phosphate <=> Indoleglycerol phosphate + CO2 + H2O (R03508, EC 4.1.1.48). Catalysed by indole-3-glycerol phosphate synthase: SRO_5427.
5. Indoleglycerol phosphate => L-Tryptophan. L-Serine + Indoleglycerol phosphate <=> L-Tryptophan + D-Glyceraldehyde 3-phosphate + H2O (R02722, EC 4.2.1.20). Catalysed by tryptophan synthase alpha chain: SRO_5430; tryptophan synthase beta chain: SRO_5429; tryptophan synthase beta chain: SRO_6330.

Phenylalanine biosynthesis, chorismate => phenylpyruvate => phenylalanine (module M00024, partly present):
1. Chorismate <=> Prephenate (R01715, EC 5.4.99.5). Catalysed by chorismate mutase: SRO_5459; chorismate mutase: SRO_2966; chorismate mutase: SRO_5708.
2. Prephenate => Phenylpyruvate. Prephenate <=> Phenylpyruvate + H2O + CO2 (R01373, EC 4.2.1.51). Catalysed by prephenate dehydratase: SRO_3748.
3. Phenylpyruvate => L-Phenylalanine. L-Phenylalanine + 2-Oxoglutarate <=> Phenylpyruvate + L-Glutamate (R00694, EC 2.6.1.1, 2.6.1.9). Catalysed by aspartate aminotransferase: SRO_2491, SRO_3078; histidinol-phosphate aminotransferase: SRO_3732, SRO_5411, SRO_5603.

Tyrosine biosynthesis, chorismate => HPP => tyrosine (module M00025, partly present):
1. Chorismate => Prephenate. Reaction R01715 (SRO_5459, SRO_2966, SRO_5708), as in step 1 of module M00024.
2. Prephenate => 3-(4-Hydroxyphenyl)pyruvate. Prephenate + NAD+ <=> 3-(4-Hydroxyphenyl)pyruvate + CO2 + NADH + H+ (R01728, EC 1.3.1.12). Catalysed by prephenate dehydrogenase: SRO_5709.
3. 3-(4-Hydroxyphenyl)pyruvate => L-Tyrosine. L-Tyrosine + 2-Oxoglutarate <=> 3-(4-Hydroxyphenyl)pyruvate + L-Glutamate (R00734, EC 2.6.1.1, 2.6.1.9). Catalysed by aspartate aminotransferase: SRO_2491, SRO_3078; histidinol-phosphate aminotransferase: SRO_3732, SRO_5411, SRO_5603.

Isoleucine biosynthesis, pyruvate => 2-oxobutanoate (module M00535, partly present):
1. Pyruvate => (R)-2-Methylmalate. Reaction R07399. No gene is listed for this step.
2. (R)-2-Methylmalate => 2-Methylmaleate. (R)-2-Methylmalate <=> 2-Methylmaleate + H2O (R03896, EC 4.2.1.35). Catalysed by 3-isopropylmalate/(R)-2-methylmalate dehydratase large subunit: SRO_2271; 3-isopropylmalate/(R)-2-methylmalate dehydratase small subunit: SRO_2270.
3. 2-Methylmaleate => D-erythro-3-Methylmalate. 2-Methylmaleate + H2O <=> D-erythro-3-Methylmalate (R03898, EC 4.2.1.35). Catalysed by 3-isopropylmalate/(R)-2-methylmalate dehydratase large subunit: SRO_2271; 3-isopropylmalate/(R)-2-methylmalate dehydratase small subunit: SRO_2270.
4. D-erythro-3-Methylmalate => 2-Oxobutanoate. 2-Oxobutanoate + CO2 + NADH + H+ <=> D-erythro-3-Methylmalate + NAD+ (R00994, EC 1.1.1.85). Catalysed by 3-isopropylmalate dehydrogenase: SRO_2308.

Formaldehyde assimilation, ribulose monophosphate pathway (module M00345, partly present):
1. D-Ribulose 5-phosphate + Formaldehyde <=> D-arabino-Hex-3-ulose 6-phosphate. Reaction R05338. No gene is listed for this step.
2. D-arabino-Hex-3-ulose 6-phosphate <=> D-Fructose 6-phosphate. Reaction R05339. No gene is listed for this step.
3. D-Fructose 6-phosphate <=> D-Fructose 1,6-bisphosphate. ATP + D-Fructose 6-phosphate <=> ADP + D-Fructose 1,6-bisphosphate (R00756, EC 2.7.1.11). Catalysed by ATP-dependent phosphofructokinase / diphosphate-dependent phosphofructokinase: SRO_2416, SRO_5341, SRO_6243.
4. D-Fructose 1,6-bisphosphate <=> D-Glyceraldehyde 3-phosphate. D-Fructose 1,6-bisphosphate <=> Glycerone phosphate + D-Glyceraldehyde 3-phosphate (R01068, EC 4.1.2.13). Catalysed by fructose-bisphosphate aldolase, class II: SRO_3477, SRO_6501.

Further reactions:
* L-Threonine => 2-Oxobutanoate. L-Threonine <=> 2-Oxobutanoate + Ammonia (R00996, EC 4.3.1.19). Catalysed by threonine dehydratase: SRO_2807, SRO_6707.
* L-Methionine => S-Adenosyl-L-methionine. Orthophosphate + Diphosphate + S-Adenosyl-L-methionine <=> ATP + L-Methionine + H2O (R00177, EC 2.5.1.6). Catalysed by S-adenosylmethionine synthetase: SRO_2505, SRO_6000.
* S-Adenosyl-L-homocysteine => S-Ribosyl-L-homocysteine. S-Adenosyl-L-homocysteine + H2O <=> S-Ribosyl-L-homocysteine + Adenine (R00194, EC 3.2.2.9). Catalysed by adenosylhomocysteine nucleosidase: SRO_3204.
* O-Phospho-L-homoserine => L-Threonine. O-Phospho-L-homoserine + H2O <=> L-Threonine + Orthophosphate (R01466, EC 4.2.3.1). Catalysed by threonine synthase: SRO_2482, SRO_4070.
* L-Arogenate => L-Phenylalanine. L-Arogenate <=> L-Phenylalanine + H2O + CO2 (R00691, EC 4.2.1.51). Catalysed by prephenate dehydratase: SRO_3748.
* O-Acetyl-L-serine + Hydrogen sulfide => L-Cysteine. O-Acetyl-L-serine + Hydrogen sulfide <=> L-Cysteine + Acetate (R00897, EC 2.5.1.47). Catalysed by cysteine synthase: SRO_6513.
* D-Ribose 5-phosphate => 5-Phospho-alpha-D-ribose 1-diphosphate. ATP + D-Ribose 5-phosphate <=> AMP + 5-Phospho-alpha-D-ribose 1-diphosphate (R01049, EC 2.7.6.1). Catalysed by ribose-phosphate pyrophosphokinase: SRO_0751, SRO_4355.
* L-Aspartate 4-semialdehyde => L-2,4-Diaminobutanoate. L-Glutamate + L-Aspartate 4-semialdehyde <=> 2-Oxoglutarate + L-2,4-Diaminobutanoate (R06977, EC 2.6.1.76). Catalysed by diaminobutyrate-2-oxoglutarate transaminase: SRO_2038, SRO_5594.
* Pyruvate => Oxaloacetate. ATP + Pyruvate + HCO3- <=> ADP + Orthophosphate + Oxaloacetate (R00344, EC 6.4.1.1). Catalysed by pyruvate carboxylase: SRO_0588.
* 3-Methyl-2-oxobutanoic acid => alpha-Isopropylmalate. alpha-Isopropylmalate + CoA <=> Acetyl-CoA + 3-Methyl-2-oxobutanoic acid + H2O (R01213, EC 2.3.3.13). Catalysed by 2-isopropylmalate synthase: SRO_2299, SRO_4929.
* alpha-Isopropylmalate => (2R,3S)-3-Isopropylmalate. (2R,3S)-3-Isopropylmalate <=> alpha-Isopropylmalate (R10170, EC 4.2.1.33). Catalysed by 3-isopropylmalate/(R)-2-methylmalate dehydratase large subunit: SRO_2271; 3-isopropylmalate/(R)-2-methylmalate dehydratase small subunit: SRO_2270.
* (2R,3S)-3-Isopropylmalate => 4-Methyl-2-oxopentanoate. (2R,3S)-3-Isopropylmalate + NAD+ <=> 4-Methyl-2-oxopentanoate + CO2 + NADH + H+ (R10052, EC 1.1.1.85). Catalysed by 3-isopropylmalate dehydrogenase: SRO_2308.
* L-Aspartate <=> Oxaloacetate. L-Aspartate + 2-Oxoglutarate <=> Oxaloacetate + L-Glutamate (R00355, EC 2.6.1.1). Catalysed by aspartate aminotransferase: SRO_2491, SRO_3078.
* L-Aspartate => L-Asparagine. ATP + L-Aspartate + L-Glutamine + H2O <=> AMP + Diphosphate + L-Asparagine + L-Glutamate (R00578, EC 6.3.5.4). Catalysed by asparagine synthase (glutamine-hydrolysing): SRO_0510, SRO_0968, SRO_1597, SRO_3359, SRO_6321, SRO_6671.
* L-Glutamate => L-Glutamine. ATP + L-Glutamate + Ammonia <=> ADP + Orthophosphate + L-Glutamine (R00253, EC 6.3.1.2). Catalysed by glutamine synthetase: SRO_1140, SRO_5230, SRO_5252, SRO_5263, SRO_5857.
* L-Glutamine => L-Glutamate. 2 L-Glutamate + NADP+ <=> L-Glutamine + 2-Oxoglutarate + NADPH + H+ (R00114, EC 1.4.1.13). Catalysed by glutamate synthase (NADPH) large chain: SRO_5441; glutamate synthase (NADPH) small chain: SRO_5442, SRO_5500.
* L-Threonine <=> Glycine. L-Threonine <=> Glycine + Acetaldehyde (R00751, EC 4.1.2.48). Catalysed by threonine aldolase: SRO_6461.
* Glycine <=> L-Serine. 5,10-Methylenetetrahydrofolate + Glycine + H2O <=> Tetrahydrofolate + L-Serine (R00945, EC 2.1.2.1). Catalysed by glycine hydroxymethyltransferase: SRO_2367, SRO_2473, SRO_2913.
* L-Serine => Pyruvate. L-Serine <=> Pyruvate + Ammonia (R00220, EC 4.3.1.17, 4.3.1.19). Catalysed by L-serine dehydratase: SRO_2368; threonine dehydratase: SRO_2807, SRO_6707.
* 2-Oxoglutarate <=> L-Glutamate. L-Alanine + 2-Oxoglutarate <=> Pyruvate + L-Glutamate (R00258, EC 2.6.1.2). Catalysed by alanine-synthesizing transaminase: SRO_0168, SRO_1582, SRO_2791.
* (S)-1-Pyrroline-5-carboxylate => L-Proline. L-Proline + NAD+ <=> (S)-1-Pyrroline-5-carboxylate + NADH + H+ (R01248, EC 1.5.1.2). Catalysed by pyrroline-5-carboxylate reductase: SRO_3272.
* O-Phospho-L-serine => L-Cysteine. O-Phospho-L-serine + Hydrogen sulfide <=> L-Cysteine + Orthophosphate (R07274, EC 2.5.1.47). Catalysed by cysteine synthase: SRO_6513.
* L-Histidinol => L-Histidine. L-Histidinol + 2 NAD+ + H2O <=> L-Histidine + 2 NADH + 2 H+ (R01158, EC 1.1.1.23). Catalysed by histidinol dehydrogenase: SRO_5410.
* L-Leucine <=> 4-Methyl-2-oxopentanoate. L-Leucine + 2-Oxoglutarate <=> 4-Methyl-2-oxopentanoate + L-Glutamate (R01090, EC 2.6.1.42). Catalysed by branched-chain amino acid aminotransferase: SRO_1572, SRO_2307, SRO_5932.

Modules complete in this genome:
* Valine/isoleucine biosynthesis, pyruvate => valine / 2-oxobutanoate => isoleucine (M00019)
* Serine biosynthesis, glycerate-3P => serine (M00020)
* Histidine biosynthesis, PRPP => histidine (M00026)
* Ornithine biosynthesis, glutamate => ornithine (M00028)
* Ectoine biosynthesis, aspartate => ectoine (M00033)
* Cysteine biosynthesis, homocysteine + serine => cysteine (M00338)
* Citrate cycle, first carbon oxidation, oxaloacetate => 2-oxoglutarate (M00010)
* Glycolysis, core module involving three-carbon compounds (M00002)
* PRPP biosynthesis, ribose-5P => PRPP (M00005)
* Pentose phosphate pathway, non-oxidative phase, fructose-6P => ribose-5P (M00007)
* Proline biosynthesis, glutamate => proline (M00015)
* Lysine biosynthesis, succinyl-DAP pathway, aspartate => lysine (M00016)
* Methionine biosynthesis, aspartate => homoserine => methionine (M00017)
* Threonine biosynthesis, aspartate => homoserine => threonine (M00018)
* Isoleucine biosynthesis, threonine => 2-oxobutanoate => isoleucine (M00570)
* Leucine biosynthesis, 2-oxoisovalerate => 2-oxoisocaproate (M00432)
* Arginine biosynthesis, ornithine => arginine (M00844)
